aerobic respiration III (alternative oxidase pathway) in Phenylobacterium zucineum
Subsystem of Phenylobacterium-zucineum (paromita98/RECONSTRUCTION-OF-GENOME-SCALE-METABOLIC-MODEL), a genome-scale metabolic model of Phenylobacterium zucineum. It holds 19 reactions and 9 genes.

1. quinone reductase (rxn05747_c0), EC 7.1.1.2, 1.6.5.3
   H+ + NADH + Menaquinone 7 => NAD + mql7  (cytosol)
   Genes: NC_011144_1_3121234_3122793 or NC_011144_1_982873_982271

2. NADH:ubiquinone oxidoreductase (rxn06108_c0), EC 7.1.1.2, 1.6.5.3
   H+ + NADH + Q => NAD + QH2  (cytosol)
   Genes: (NC_011144_1_2007432_2006074 and NC_011144_1_2012532_2011480 and NC_011144_1_2015892_2014654) or NC_011144_1_2891054_2890089 or NC_011144_1_3121234_3122793 or NC_011144_1_821078_822043

3. NADH dehydrogenase (ubiquinone-8 & 3 protons) (periplasm) (rxn08972_c0), EC 7.1.1.2, 1.6.5.3
   5 H+ [cytosol] + NADH [cytosol] + Ubiquinone-8 [cytosol] <=> NAD [cytosol] + 4 H+ [extracellular space] + Ubiquinol-8 [cytosol]
   Genes: NC_011144_1_3121234_3122793

4. dihydronicotinamide adenine dinucleotide-coenzyme Q reductase (rxn08975_c0), EC 7.1.1.2, 1.6.5.3
   H+ + NADH + Ubiquinone-8 => NAD + Ubiquinol-8  (cytosol)
   Genes: NC_011144_1_3121234_3122793

5. Complex I dehydrogenase (rxn09523_c0), EC 7.1.1.2, 1.6.5.3
   H+ + NADH + Ubiquinone-6 => NAD + Ubiquinol-6  (cytosol)
   Genes: NC_011144_1_3121234_3122793

6. NADH dehydrogenase (menaquinone-7 & 4 protons) (rxn13727_c0), EC 7.1.1.2, 1.6.5.3
   5 H+ [cytosol] + NADH [cytosol] + Menaquinone 7 [cytosol] => NAD [cytosol] + 4 H+ [extracellular space] + mql7 [cytosol]
   Genes: NC_011144_1_3121234_3122793

7. NADH dehydrogenase (methylmenaquinone-7 & 4 protons) (rxn13729_c0), EC 7.1.1.2, 1.6.5.3
   5 H+ [cytosol] + NADH [cytosol] + methylmenaquinone 7 [cytosol] <=> NAD [cytosol] + 4 H+ [extracellular space] + methymenaquinol 7 [cytosol]
   Genes: NC_011144_1_3121234_3122793

8. fumarate reductase (rxn08527_c0), EC 1.3.5.1
   Fumarate + Menaquinol 8 => Succinate + Menaquinone 8  (cytosol)
   Genes: NC_011144_1_209080_210864 or NC_011144_1_210980_211666

9. fumarate reductase complex (i.e. FRD, involved in anaerobic respiration, repressed in aerobic respiration) (rxn09272_c0), EC 1.3.5.1
   Succinate + Ubiquinone-8 => Fumarate + Ubiquinol-8  (cytosol)
   Genes: NC_011144_1_209080_210864 or NC_011144_1_210980_211666

10. fumarate reductase (rxn08528_c0), EC 1.3.5.1
   Fumarate + 2-Demethylmenaquinol 8 => Succinate + 2-Demethylmenaquinone 8  (cytosol)
   Genes: NC_011144_1_209080_210864 or NC_011144_1_210980_211666

11. Succinic dehydrogenase (rxn09417_c0), EC 1.3.5.1
   Succinate + Ubiquinone-6 => Fumarate + Ubiquinol-6  (cytosol)
   Genes: NC_011144_1_209080_210864 or NC_011144_1_210980_211666

12. succinate dehydrogenase (menaquinol 7:0 proton) (rxn13706_c0), EC 1.3.5.1
   Fumarate [cytosol] + mql7 [extracellular space] <=> Succinate [cytosol] + Menaquinone 7 [extracellular space]
   Genes: NC_011144_1_209080_210864 or NC_011144_1_210980_211666

13. succinate dehydrogenase (methylmenaquinol 7: 0proton) (rxn13707_c0), EC 1.3.5.1
   Fumarate [cytosol] + methymenaquinol 7 [extracellular space] => Succinate [cytosol] + methylmenaquinone 7 [extracellular space]
   Genes: NC_011144_1_209080_210864 or NC_011144_1_210980_211666

14. quinone reductase (rxn08976_c0), EC 7.1.1.2, 1.6.5.3
   H+ + NADH + 2-Demethylmenaquinone 8 => NAD + 2-Demethylmenaquinol 8  (cytosol)
   Genes: NC_011144_1_3121234_3122793 or NC_011144_1_982873_982271

15. NADH dehydrogenase (demethylmenaquinone-8 & 3 protons) (periplasm) (rxn08974_c0), EC 7.1.1.2, 1.6.5.3
   NAD [cytosol] + 3 H+ [extracellular space] + 2-Demethylmenaquinol 8 [cytosol] => 4 H+ [cytosol] + NADH [cytosol] + 2-Demethylmenaquinone 8 [cytosol]
   Genes: NC_011144_1_3121234_3122793

16. NADH dehydrogenase (demethylmenaquinone-8 & 2.8 protons) (rxn10124_c0), EC 7.1.1.2, 1.6.5.3
   3.8 H+ [cytosol] + NADH [cytosol] + 2-Demethylmenaquinone 8 [cytosol] => NAD [cytosol] + 2.8 H+ [extracellular space] + 2-Demethylmenaquinol 8 [cytosol]
   Genes: NC_011144_1_3121234_3122793

17. NADH dehydrogenase (menaquinone-8 & 0 protons) (rxn08971_c0), EC 7.1.1.2, 1.6.5.3
   H+ + NADH + Menaquinone 8 => NAD + Menaquinol 8  (cytosol)
   Genes: NC_011144_1_3121234_3122793

18. NADH dehydrogenase (menaquinone-8 & 3 protons) (periplasm) (rxn08973_c0), EC 7.1.1.2, 1.6.5.3
   NAD [cytosol] + 3 H+ [extracellular space] + Menaquinol 8 [cytosol] => 4 H+ [cytosol] + NADH [cytosol] + Menaquinone 8 [cytosol]
   Genes: NC_011144_1_3121234_3122793

19. NADH dehydrogenase (menaquinone-8 & 2 protons) (rxn10123_c0), EC 7.1.1.2, 1.6.5.3
   3 H+ [cytosol] + NADH [cytosol] + Menaquinone 8 [cytosol] => NAD [cytosol] + 2 H+ [extracellular space] + Menaquinol 8 [cytosol]
   Genes: NC_011144_1_3121234_3122793